One subsystem of v4.1.2 (JBiaggi/GECKO), a genome-scale metabolic model of Yarrowia lipolytica: 204 reactions and 33 genes (part 1 of 3).

1. acetyl-CoA C-acyltransferase (palmitoyl-CoA), EC 2.3.1.16
   0.808164 prot_Q05493 [cytoplasm] + 3-oxooctadecanoyl-CoA [peroxisome] + coenzyme A [peroxisome] => acetyl-CoA [peroxisome] + palmitoyl-CoA [peroxisome]
   Genes: YALI0E18568g
   Note: Reaction included due to orthology and bidirectional BLAST with S. cerevisiae gene, added by getModelFromHomology

2. acyl-CoA oxidase (hexadecanoyl-CoA), EC 1.3.3.6
   0.277813 prot_O74936 [cytoplasm] + oxygen [peroxisome] + palmitoyl-CoA [peroxisome] => hexadec-2-enoyl-CoA [peroxisome] + hydrogen peroxide [peroxisome]
   Genes: YALI0D24750g

3. fatty-acid--CoA ligase (hexadecanoate) (reversible), EC 6.2.1.3
   27.7119 prot_Q6C5Q8 [cytoplasm] + AMP [peroxisome] + diphosphate [peroxisome] + palmitoyl-CoA [peroxisome] => ATP [peroxisome] + coenzyme A [peroxisome] + palmitate [peroxisome]
   Genes: YALI0E16016g
   Note: Reaction included due to orthology with S. cerevisiae gene

4. fatty-acid--CoA ligase (hexadecanoate), EC 6.2.1.3
   30.8612 prot_Q6C5Q8 [cytoplasm] + ATP [peroxisome] + coenzyme A [peroxisome] + palmitate [peroxisome] => AMP [peroxisome] + diphosphate [peroxisome] + palmitoyl-CoA [peroxisome]
   Genes: YALI0E16016g
   Note: Reaction included due to orthology with S. cerevisiae gene

5. acetyl-CoA C-acyltransferase (tetracosanoyl-CoA), EC 2.3.1.16
   0.808164 prot_Q05493 [cytoplasm] + 3-oxohexacosanoyl-CoA [peroxisome] + coenzyme A [peroxisome] => acetyl-CoA [peroxisome] + tetracosanoyl-CoA [peroxisome]
   Genes: YALI0E18568g
   Note: Reaction included due to orthology and bidirectional BLAST with S. cerevisiae gene, added by getModelFromHomology

6. acyl-CoA oxidase (tetracosanoyl-CoA), EC 1.3.3.6
   2.49909 prot_O74934 [cytoplasm] + oxygen [peroxisome] + tetracosanoyl-CoA [peroxisome] => hydrogen peroxide [peroxisome] + trans-tetracos-2-enoyl-CoA [peroxisome]
   Genes: YALI0E32835g
   Evidence: PMID 12697341
   Note: POX2, POX4, POX5

7. acyl-CoA oxidase (tetracosanoyl-CoA), EC 1.3.3.6
   2.50977 prot_Q6C6T0 [cytoplasm] + oxygen [peroxisome] + tetracosanoyl-CoA [peroxisome] => hydrogen peroxide [peroxisome] + trans-tetracos-2-enoyl-CoA [peroxisome]
   Genes: YALI0E06567g
   Evidence: PMID 12697341
   Note: POX2, POX4, POX5

8. acyl-CoA oxidase (tetracosanoyl-CoA), EC 1.3.3.6
   2.52264 prot_O74936 [cytoplasm] + oxygen [peroxisome] + tetracosanoyl-CoA [peroxisome] => hydrogen peroxide [peroxisome] + trans-tetracos-2-enoyl-CoA [peroxisome]
   Genes: YALI0D24750g
   Evidence: PMID 12697341
   Note: POX2, POX4, POX5

9. acyl-CoA oxidase (tetracosanoyl-CoA), EC 1.3.3.6
   2.53363 prot_F2Z630 [cytoplasm] + oxygen [peroxisome] + tetracosanoyl-CoA [peroxisome] => hydrogen peroxide [peroxisome] + trans-tetracos-2-enoyl-CoA [peroxisome]
   Genes: YALI0C23859g
   Evidence: PMID 12697341
   Note: POX2, POX4, POX5

10. acyl-CoA oxidase (tetracosanoyl-CoA), EC 1.3.3.6
   2.56409 prot_F2Z627 [cytoplasm] + oxygen [peroxisome] + tetracosanoyl-CoA [peroxisome] => hydrogen peroxide [peroxisome] + trans-tetracos-2-enoyl-CoA [peroxisome]
   Genes: YALI0E27654g
   Evidence: PMID 12697341
   Note: POX2, POX4, POX5

11. acyl-CoA oxidase (tetracosanoyl-CoA), EC 1.3.3.6
   2.54466 prot_O74935 [cytoplasm] + oxygen [peroxisome] + tetracosanoyl-CoA [peroxisome] => hydrogen peroxide [peroxisome] + trans-tetracos-2-enoyl-CoA [peroxisome]
   Genes: YALI0F10857g
   Evidence: PMID 12697341
   Note: POX2, POX4, POX5

12. acetyl-CoA C-acyltransferase (myristoyl-CoA), EC 2.3.1.16
   0.808164 prot_Q05493 [cytoplasm] + 3-oxopalmitoyl-CoA [peroxisome] + coenzyme A [peroxisome] => acetyl-CoA [peroxisome] + myristoyl-CoA [peroxisome]
   Genes: YALI0E18568g
   Note: Reaction included due to orthology and bidirectional BLAST with S. cerevisiae gene, added by getModelFromHomology

13. acyl-CoA oxidase (tetradecanoyl-CoA), EC 1.3.3.6
   2.52264 prot_O74936 [cytoplasm] + myristoyl-CoA [peroxisome] + oxygen [peroxisome] => hydrogen peroxide [peroxisome] + trans-tetradec-2-enoyl-CoA [peroxisome]
   Genes: YALI0D24750g

14. fatty-acid--CoA ligase (tetradecanoate) (reversible), EC 6.2.1.3
   27.5638 prot_Q6C5Q8 [cytoplasm] + AMP [peroxisome] + diphosphate [peroxisome] + myristoyl-CoA [peroxisome] => ATP [peroxisome] + coenzyme A [peroxisome] + myristate [peroxisome]
   Genes: YALI0E16016g
   Note: Reaction included due to orthology with S. cerevisiae gene

15. fatty-acid--CoA ligase (tetradecanoate), EC 6.2.1.3
   31.7443 prot_Q6C5Q8 [cytoplasm] + ATP [peroxisome] + coenzyme A [peroxisome] + myristate [peroxisome] => AMP [peroxisome] + diphosphate [peroxisome] + myristoyl-CoA [peroxisome]
   Genes: YALI0E16016g
   Note: Reaction included due to orthology with S. cerevisiae gene

16. acetyl-CoA C-acetyltransferase, EC 2.3.1.9
   2.24761e-06 prot_Q6CFB6 + 2 acetyl-CoA => acetoacetyl-CoA + coenzyme A  (cytoplasm)
   Genes: YALI0B08536g

17. acetyl-CoA C-acetyltransferase, EC 2.3.1.9
   2.29761e-06 prot_Q6L8K7 + 2 acetyl-CoA => acetoacetyl-CoA + coenzyme A  (cytoplasm)
   Genes: YALI0E11099g

18. acetyl-CoA C-acetyltransferase, EC 2.3.1.9
   2.24761e-06 prot_Q6CFB6 [cytoplasm] + 2 acetyl-CoA [mitochondrion] => acetoacetyl-CoA [mitochondrion] + coenzyme A [mitochondrion]
   Genes: YALI0B08536g

19. acetyl-CoA C-acetyltransferase, EC 2.3.1.9
   2.29761e-06 prot_Q6L8K7 [cytoplasm] + 2 acetyl-CoA [mitochondrion] => acetoacetyl-CoA [mitochondrion] + coenzyme A [mitochondrion]
   Genes: YALI0E11099g

20. acetyl-CoA C-acyltransferase (lauroyl-CoA), EC 2.3.1.16
   0.808164 prot_Q05493 [cytoplasm] + 3-oxotetradecanoyl-CoA [peroxisome] + coenzyme A [peroxisome] => acetyl-CoA [peroxisome] + lauroyl-CoA [peroxisome]
   Genes: YALI0E18568g
   Note: Reaction included due to orthology and bidirectional BLAST with S. cerevisiae gene, added by getModelFromHomology

21. acyl-CoA oxidase (dodecanoyl-CoA), EC 1.3.3.6
   2.52264 prot_O74936 [cytoplasm] + lauroyl-CoA [peroxisome] + oxygen [peroxisome] => hydrogen peroxide [peroxisome] + trans-dodec-2-enoyl-CoA [peroxisome]
   Genes: YALI0D24750g

22. fatty-acid--CoA ligase (dodecanoate) (reversible), EC 6.2.1.3
   27.4004 prot_Q6C5Q8 [cytoplasm] + AMP [peroxisome] + diphosphate [peroxisome] + lauroyl-CoA [peroxisome] => ATP [peroxisome] + coenzyme A [peroxisome] + laurate [peroxisome]
   Genes: YALI0E16016g
   Note: Reaction included due to orthology with S. cerevisiae gene

23. fatty-acid--CoA ligase (dodecanoate), EC 6.2.1.3
   29.1961 prot_Q6C5Q8 [cytoplasm] + ATP [peroxisome] + coenzyme A [peroxisome] + laurate [peroxisome] => AMP [peroxisome] + diphosphate [peroxisome] + lauroyl-CoA [peroxisome]
   Genes: YALI0E16016g
   Note: Reaction included due to orthology with S. cerevisiae gene

24. acetyl-CoA C-acyltransferase (octanoyl-CoA), EC 2.3.1.16
   0.808164 prot_Q05493 [cytoplasm] + 3-oxodecanoyl-CoA [peroxisome] + coenzyme A [peroxisome] => acetyl-CoA [peroxisome] + octanoyl-CoA [peroxisome]
   Genes: YALI0E18568g
   Note: Reaction included due to orthology and bidirectional BLAST with S. cerevisiae gene, added by getModelFromHomology

25. fatty-acid--CoA ligase (octanoate) (reversible), EC 6.2.1.3
   27.0233 prot_Q6C5Q8 [cytoplasm] + AMP [peroxisome] + diphosphate [peroxisome] + octanoyl-CoA [peroxisome] => ATP [peroxisome] + coenzyme A [peroxisome] + octanoate [peroxisome]
   Genes: YALI0E16016g
   Note: Reaction included due to orthology with S. cerevisiae gene

26. fatty-acid--CoA ligase (octanoate), EC 6.2.1.3
   29.495 prot_Q6C5Q8 [cytoplasm] + ATP [peroxisome] + coenzyme A [peroxisome] + octanoate [peroxisome] => AMP [peroxisome] + diphosphate [peroxisome] + octanoyl-CoA [peroxisome]
   Genes: YALI0E16016g
   Note: Reaction included due to orthology with S. cerevisiae gene

27. acyl-CoA oxidase (octanoyl-CoA), EC 1.3.3.6
   6.2448 prot_O74936 [cytoplasm] + octanoyl-CoA [peroxisome] + oxygen [peroxisome] => hydrogen peroxide [peroxisome] + trans-oct-2-enoyl-CoA [peroxisome]
   Genes: YALI0D24750g
   Evidence: PMID 12697341
   Note: POX3, POX4, POX5

28. acyl-CoA oxidase (octanoyl-CoA), EC 1.3.3.6
   octanoyl-CoA + oxygen => hydrogen peroxide + trans-oct-2-enoyl-CoA  (peroxisome)
   Genes: YALI0D27654g
   Evidence: PMID 12697341
   Note: POX3, POX4, POX5

29. acyl-CoA oxidase (octanoyl-CoA), EC 1.3.3.6
   6.27201 prot_F2Z630 [cytoplasm] + octanoyl-CoA [peroxisome] + oxygen [peroxisome] => hydrogen peroxide [peroxisome] + trans-oct-2-enoyl-CoA [peroxisome]
   Genes: YALI0C23859g
   Evidence: PMID 12697341
   Note: POX3, POX4, POX5

30. acetyl-CoA C-acyltransferase (decanoyl-CoA), EC 2.3.1.16
   0.808164 prot_Q05493 [cytoplasm] + 3-oxolauroyl-CoA [peroxisome] + coenzyme A [peroxisome] => acetyl-CoA [peroxisome] + decanoyl-CoA [peroxisome]
   Genes: YALI0E18568g
   Note: Reaction included due to orthology and bidirectional BLAST with S. cerevisiae gene, added by getModelFromHomology

31. acyl-CoA oxidase (decanoyl-CoA), EC 1.3.3.6
   14.163 prot_O74936 [cytoplasm] + decanoyl-CoA [peroxisome] + oxygen [peroxisome] => hydrogen peroxide [peroxisome] + trans-dec-2-enoyl-CoA [peroxisome]
   Genes: YALI0D24750g

32. fatty-acid--CoA ligase (decanoate) (reversible), EC 6.2.1.3
   27.2222 prot_Q6C5Q8 [cytoplasm] + AMP [peroxisome] + decanoyl-CoA [peroxisome] + diphosphate [peroxisome] => ATP [peroxisome] + coenzyme A [peroxisome] + decanoate [peroxisome]
   Genes: YALI0E16016g
   Note: Reaction included due to orthology with S. cerevisiae gene

33. fatty-acid--CoA ligase (decanoate), EC 6.2.1.3
   29.5421 prot_Q6C5Q8 [cytoplasm] + ATP [peroxisome] + coenzyme A [peroxisome] + decanoate [peroxisome] => AMP [peroxisome] + decanoyl-CoA [peroxisome] + diphosphate [peroxisome]
   Genes: YALI0E16016g
   Note: Reaction included due to orthology with S. cerevisiae gene

34. acetyl-Coa carboxylase, EC 6.3.4.14, 6.4.1.2
   2.31741 prot_Q6CC91 [cytoplasm] + acetyl-CoA [mitochondrion] + ATP [mitochondrion] + bicarbonate [mitochondrion] => ADP [mitochondrion] + H+ [mitochondrion] + malonyl-CoA [mitochondrion] + phosphate [mitochondrion]
   Genes: YALI0C11407g
   Evidence: PMID 14761959
   Note: Reaction included due to bidirectional BLAST with S. cerevisiae gene, added by getModelFromHomology

35. malonyl-CoA-ACP transacylase, EC 2.3.1.39
   0.390526 prot_Q6BZV1 [cytoplasm] + 0.107641 prot_Q6C926 [cytoplasm] + 0.368364 prot_Q6CBE4 [cytoplasm] + 0.311795 prot_Q6CGI2 [cytoplasm] + malonyl-CoA [mitochondrion] + ACP1 [mitochondrion] => carboxyacetyl-ACP [mitochondrion] + coenzyme A [mitochondrion]
   Genes: YALI0F30679g and YALI0A19096g and YALI0C19624g and YALI0D14850g
   Evidence: PMID 15387819
   Note: Reaction curated in iYali4.0

36. malonyl-CoA-ACP transacylase (reversible), EC 2.3.1.39
   0.177422 prot_Q6BZV1 [cytoplasm] + 0.0489032 prot_Q6C926 [cytoplasm] + 0.167354 prot_Q6CBE4 [cytoplasm] + 0.141653 prot_Q6CGI2 [cytoplasm] + carboxyacetyl-ACP [mitochondrion] + coenzyme A [mitochondrion] => malonyl-CoA [mitochondrion] + ACP1 [mitochondrion]
   Genes: YALI0F30679g and YALI0A19096g and YALI0C19624g and YALI0D14850g
   Evidence: PMID 15387819
   Note: Reaction curated in iYali4.0

37. malonyl-CoA-ACP transacylase, EC 2.3.1.39
   0.0751472 prot_Q6BZY3 [cytoplasm] + 0.0922972 prot_Q6C5F2 [cytoplasm] + 0.0400806 prot_Q6C7X2 [cytoplasm] + malonyl-CoA [mitochondrion] + ACP1 [mitochondrion] => carboxyacetyl-ACP [mitochondrion] + coenzyme A [mitochondrion]
   Genes: YALI0D24629g and YALI0F29975g and YALI0E18590g
   Evidence: PMID 15387819
   Note: Reaction curated in iYali4.0

38. malonyl-CoA-ACP transacylase (reversible), EC 2.3.1.39
   0.00475615 prot_Q6BZY3 [cytoplasm] + 0.0058416 prot_Q6C5F2 [cytoplasm] + 0.00253674 prot_Q6C7X2 [cytoplasm] + carboxyacetyl-ACP [mitochondrion] + coenzyme A [mitochondrion] => malonyl-CoA [mitochondrion] + ACP1 [mitochondrion]
   Genes: YALI0D24629g and YALI0F29975g and YALI0E18590g
   Evidence: PMID 15387819
   Note: Reaction curated in iYali4.0

39. B-ketoacyl-ACP synthase (acetoacetyl-ACP), EC 2.3.1.41
   258.186 prot_Q6BZV1 [cytoplasm] + 71.1643 prot_Q6C926 [cytoplasm] + acetyl-ACP [mitochondrion] + carboxyacetyl-ACP [mitochondrion] + H+ [mitochondrion] => carbon dioxide [mitochondrion] + ACP1 [mitochondrion] + acetoacetyl-ACP [mitochondrion]
   Genes: YALI0F30679g and YALI0D14850g
   Evidence: PMID 8412701
   Note: Reaction included due to orthology and bidirectional BLAST with S. cerevisiae gene, added by getModelFromHomology, manual curated grRules

40. 3-oxoacyl-ACP reductase (3-hydroxybutanoyl-ACP), EC 1.1.1.100
   0.0682009 prot_Q6CBC8 [cytoplasm] + H+ [mitochondrion] + NADPH [mitochondrion] + acetoacetyl-ACP [mitochondrion] => NADP(+) [mitochondrion] + 3-hydroxybutanoyl-ACP [mitochondrion]
   Genes: YALI0C19965g
   Evidence: PMID 9388293
   Note: Reaction included due to orthology with S. cerevisiae gene, added by getModelFromHomology

41. 3-oxoacyl-ACP reductase (3-hydroxybutanoyl-ACP), EC 1.1.1.100
   0.0621702 prot_Q6CA49 [cytoplasm] + H+ [mitochondrion] + NADPH [mitochondrion] + acetoacetyl-ACP [mitochondrion] => NADP(+) [mitochondrion] + 3-hydroxybutanoyl-ACP [mitochondrion]
   Genes: YALI0D05929g
   Evidence: PMID 9388293
   Note: Reaction included due to orthology with S. cerevisiae gene, added by getModelFromHomology

42. 3-oxoacyl-ACP reductase (3-hydroxybutanoyl-ACP), EC 1.1.1.100
   0.0639551 prot_Q6BZY3 [cytoplasm] + H+ [mitochondrion] + NADPH [mitochondrion] + acetoacetyl-ACP [mitochondrion] => NADP(+) [mitochondrion] + 3-hydroxybutanoyl-ACP [mitochondrion]
   Genes: YALI0F29975g
   Evidence: PMID 9388293
   Note: Reaction included due to orthology with S. cerevisiae gene, added by getModelFromHomology

43. B-ketoacyl-ACP synthase (acetoacetyl-ACP), EC 2.3.1.41
   258.186 prot_Q6BZV1 [cytoplasm] + 85.2778 prot_Q6C7X2 [cytoplasm] + acetyl-ACP [mitochondrion] + carboxyacetyl-ACP [mitochondrion] + H+ [mitochondrion] => carbon dioxide [mitochondrion] + ACP1 [mitochondrion] + acetoacetyl-ACP [mitochondrion]
   Genes: YALI0F30679g and YALI0D24629g
   Evidence: PMID 8412701
   Note: Reaction included due to orthology and bidirectional BLAST with S. cerevisiae gene, added by getModelFromHomology, manual curated grRules

44. B-ketoacyl-ACP synthase (3-oxo-hexanoyl-ACP), EC 2.3.1.41
   258.186 prot_Q6BZV1 [cytoplasm] + 71.1643 prot_Q6C926 [cytoplasm] + carboxyacetyl-ACP [mitochondrion] + H+ [mitochondrion] + butanoyl-ACP [mitochondrion] => carbon dioxide [mitochondrion] + ACP1 [mitochondrion] + 3-oxo-hexanoyl-ACP [mitochondrion]
   Genes: YALI0F30679g and YALI0D14850g
   Evidence: PMID 8412701
   Note: Reaction included due to orthology and bidirectional BLAST with S. cerevisiae gene, added by getModelFromHomology, manual curated grRules

45. 3-oxoacyl-ACP reductase (3-hydroxyhexanoyl-ACP), EC 1.1.1.100
   0.0682009 prot_Q6CBC8 [cytoplasm] + H+ [mitochondrion] + NADPH [mitochondrion] + 3-oxo-hexanoyl-ACP [mitochondrion] => NADP(+) [mitochondrion] + 3-hydroxyhexanoyl-ACP [mitochondrion]
   Genes: YALI0C19965g
   Evidence: PMID 9388293
   Note: Reaction included due to orthology with S. cerevisiae gene, added by getModelFromHomology

46. 3-oxoacyl-ACP reductase (3-hydroxyhexanoyl-ACP), EC 1.1.1.100
   0.0621702 prot_Q6CA49 [cytoplasm] + H+ [mitochondrion] + NADPH [mitochondrion] + 3-oxo-hexanoyl-ACP [mitochondrion] => NADP(+) [mitochondrion] + 3-hydroxyhexanoyl-ACP [mitochondrion]
   Genes: YALI0D05929g
   Evidence: PMID 9388293
   Note: Reaction included due to orthology with S. cerevisiae gene, added by getModelFromHomology

47. 3-oxoacyl-ACP reductase (3-hydroxyhexanoyl-ACP), EC 1.1.1.100
   0.0639551 prot_Q6BZY3 [cytoplasm] + H+ [mitochondrion] + NADPH [mitochondrion] + 3-oxo-hexanoyl-ACP [mitochondrion] => NADP(+) [mitochondrion] + 3-hydroxyhexanoyl-ACP [mitochondrion]
   Genes: YALI0F29975g
   Evidence: PMID 9388293
   Note: Reaction included due to orthology with S. cerevisiae gene, added by getModelFromHomology

48. B-ketoacyl-ACP synthase (3-oxo-hexanoyl-ACP), EC 2.3.1.41
   258.186 prot_Q6BZV1 [cytoplasm] + 85.2778 prot_Q6C7X2 [cytoplasm] + carboxyacetyl-ACP [mitochondrion] + H+ [mitochondrion] + butanoyl-ACP [mitochondrion] => carbon dioxide [mitochondrion] + ACP1 [mitochondrion] + 3-oxo-hexanoyl-ACP [mitochondrion]
   Genes: YALI0F30679g and YALI0D24629g
   Evidence: PMID 8412701
   Note: Reaction included due to orthology and bidirectional BLAST with S. cerevisiae gene, added by getModelFromHomology, manual curated grRules

49. B-ketoacyl-ACP synthase (3-oxo-octanoyl-ACP), EC 2.3.1.41
   258.186 prot_Q6BZV1 [cytoplasm] + 71.1643 prot_Q6C926 [cytoplasm] + carboxyacetyl-ACP [mitochondrion] + H+ [mitochondrion] + hexanoyl-ACP [mitochondrion] => carbon dioxide [mitochondrion] + ACP1 [mitochondrion] + 3-oxo-octanoyl-ACP [mitochondrion]
   Genes: YALI0F30679g and YALI0D14850g
   Evidence: PMID 8412701
   Note: Reaction included due to orthology and bidirectional BLAST with S. cerevisiae gene, added by getModelFromHomology, manual curated grRules

50. 3-oxoacyl-ACP reductase (3-hydroxyoctanoyl-ACP), EC 1.1.1.100
   0.0682009 prot_Q6CBC8 [cytoplasm] + H+ [mitochondrion] + NADPH [mitochondrion] + 3-oxo-octanoyl-ACP [mitochondrion] => NADP(+) [mitochondrion] + 3-hydroxyoctanoyl-ACP [mitochondrion]
   Genes: YALI0C19965g
   Evidence: PMID 9388293
   Note: Reaction included due to orthology with S. cerevisiae gene, added by getModelFromHomology

51. 3-oxoacyl-ACP reductase (3-hydroxyoctanoyl-ACP), EC 1.1.1.100
   0.0621702 prot_Q6CA49 [cytoplasm] + H+ [mitochondrion] + NADPH [mitochondrion] + 3-oxo-octanoyl-ACP [mitochondrion] => NADP(+) [mitochondrion] + 3-hydroxyoctanoyl-ACP [mitochondrion]
   Genes: YALI0D05929g
   Evidence: PMID 9388293
   Note: Reaction included due to orthology with S. cerevisiae gene, added by getModelFromHomology

52. 3-oxoacyl-ACP reductase (3-hydroxyoctanoyl-ACP), EC 1.1.1.100
   0.0639551 prot_Q6BZY3 [cytoplasm] + H+ [mitochondrion] + NADPH [mitochondrion] + 3-oxo-octanoyl-ACP [mitochondrion] => NADP(+) [mitochondrion] + 3-hydroxyoctanoyl-ACP [mitochondrion]
   Genes: YALI0F29975g
   Evidence: PMID 9388293
   Note: Reaction included due to orthology with S. cerevisiae gene, added by getModelFromHomology

53. B-ketoacyl-ACP synthase (3-oxo-octanoyl-ACP), EC 2.3.1.41
   258.186 prot_Q6BZV1 [cytoplasm] + 85.2778 prot_Q6C7X2 [cytoplasm] + carboxyacetyl-ACP [mitochondrion] + H+ [mitochondrion] + hexanoyl-ACP [mitochondrion] => carbon dioxide [mitochondrion] + ACP1 [mitochondrion] + 3-oxo-octanoyl-ACP [mitochondrion]
   Genes: YALI0F30679g and YALI0D24629g
   Evidence: PMID 8412701
   Note: Reaction included due to orthology and bidirectional BLAST with S. cerevisiae gene, added by getModelFromHomology, manual curated grRules

54. acetyl-CoA carboxylase, reaction, EC 6.3.4.14
   5.19298e-05 prot_Q6C416 + 0.000193762 prot_Q6CC91 + acetyl-CoA + ATP + bicarbonate => ADP + H+ + malonyl-CoA + phosphate  (cytoplasm)
   Genes: YALI0E30591g and YALI0C11407g
   Note: Reaction included due to orthology and bidirectional BLAST with S. cerevisiae gene, added by getModelFromHomology

55. fatty-acyl-CoA synthase (n-C16:0CoA), EC 2.3.1.86
   0.535514 prot_P34229 + 0.466431 prot_Q6CE16 + acetyl-CoA + 21 H+ + 7 malonyl-CoA + 14 NADPH => 7 carbon dioxide + 7 coenzyme A + 7 H2O + 14 NADP(+) + palmitoyl-CoA  (cytoplasm)
   Genes: YALI0B15059g and YALI0B19382g
   Evidence: PMID 22345606
   Note: Reaction included due to orthology and bidirectional BLAST with S. cerevisiae gene, added by getModelFromHomology

56. fatty-acyl-CoA synthase (n-C18:0CoA), EC 2.3.1.86
   0.535514 prot_P34229 + 0.466431 prot_Q6CE16 + acetyl-CoA + 24 H+ + 8 malonyl-CoA + 16 NADPH => 8 carbon dioxide + 8 coenzyme A + 8 H2O + 16 NADP(+) + stearoyl-CoA  (cytoplasm)
   Genes: YALI0B15059g and YALI0B19382g
   Evidence: PMID 22345606
   Note: Reaction included due to orthology and bidirectional BLAST with S. cerevisiae gene, added by getModelFromHomology

57. acyl-CoA oxidase (hexacosanoyl-CoA), EC 1.3.3.6
   2.52264 prot_O74936 [cytoplasm] + hexacosanoyl-CoA [peroxisome] + oxygen [peroxisome] => hydrogen peroxide [peroxisome] + trans-hexacos-2-enoyl-CoA [peroxisome]
   Genes: YALI0D24750g

58. fatty acid oxidation (C18:2)
   octadec-9-ynoyl-CoA [peroxisome] + 2.53363 prot_F2Z630 [cytoplasm] + 8 coenzyme A [peroxisome] + 8 H2O [peroxisome] + 8 NAD [peroxisome] + 6 oxygen [peroxisome] => 9 acetyl-CoA [peroxisome] + 8 H+ [peroxisome] + 6 hydrogen peroxide [peroxisome] + 8 NADH [peroxisome]
   Genes: YALI0C23859g
   Note: Reaction curated in iYali4.0

59. fatty acid oxidation (C18:2)
   octadec-9-ynoyl-CoA [peroxisome] + 2.52264 prot_O74936 [cytoplasm] + 8 coenzyme A [peroxisome] + 8 H2O [peroxisome] + 8 NAD [peroxisome] + 6 oxygen [peroxisome] => 9 acetyl-CoA [peroxisome] + 8 H+ [peroxisome] + 6 hydrogen peroxide [peroxisome] + 8 NADH [peroxisome]
   Genes: YALI0D24750g
   Note: Reaction curated in iYali4.0

60. fatty acid oxidation (C18:2)
   octadec-9-ynoyl-CoA [peroxisome] + 2.50977 prot_Q6C6T0 [cytoplasm] + 8 coenzyme A [peroxisome] + 8 H2O [peroxisome] + 8 NAD [peroxisome] + 6 oxygen [peroxisome] => 9 acetyl-CoA [peroxisome] + 8 H+ [peroxisome] + 6 hydrogen peroxide [peroxisome] + 8 NADH [peroxisome]
   Genes: YALI0E06567g
   Note: Reaction curated in iYali4.0

61. fatty acid oxidation (C18:2)
   octadec-9-ynoyl-CoA [peroxisome] + 2.56409 prot_F2Z627 [cytoplasm] + 8 coenzyme A [peroxisome] + 8 H2O [peroxisome] + 8 NAD [peroxisome] + 6 oxygen [peroxisome] => 9 acetyl-CoA [peroxisome] + 8 H+ [peroxisome] + 6 hydrogen peroxide [peroxisome] + 8 NADH [peroxisome]
   Genes: YALI0E27654g
   Note: Reaction curated in iYali4.0

62. fatty acid oxidation (C18:2)
   octadec-9-ynoyl-CoA [peroxisome] + 2.49909 prot_O74934 [cytoplasm] + 8 coenzyme A [peroxisome] + 8 H2O [peroxisome] + 8 NAD [peroxisome] + 6 oxygen [peroxisome] => 9 acetyl-CoA [peroxisome] + 8 H+ [peroxisome] + 6 hydrogen peroxide [peroxisome] + 8 NADH [peroxisome]
   Genes: YALI0E32835g
   Note: Reaction curated in iYali4.0

63. fatty acid oxidation (C18:2)
   octadec-9-ynoyl-CoA [peroxisome] + 3.14642 prot_F2Z6I5 [cytoplasm] + 2.54466 prot_O74935 [cytoplasm] + 1.39241 prot_Q05493 [cytoplasm] + 1.03399 prot_Q6C0S5 [cytoplasm] + 8 coenzyme A [peroxisome] + 8 H2O [peroxisome] + 8 NAD [peroxisome] + 6 oxygen [peroxisome] => 9 acetyl-CoA [peroxisome] + 8 H+ [peroxisome] + 6 hydrogen peroxide [peroxisome] + 8 NADH [peroxisome]
   Genes: YALI0F10857g and YALI0E18568g and YALI0E15378g and YALI0F22121g
   Note: Reaction curated in iYali4.0

64. enoyl-ACP reductase (butanoyl-ACP), EC 1.3.1.104
   0.297302 prot_Q6CBE4 [cytoplasm] + H+ [mitochondrion] + NADPH [mitochondrion] + trans-but-2-enoyl-ACP [mitochondrion] => NADP(+) [mitochondrion] + butanoyl-ACP [mitochondrion]
   Genes: YALI0C19624g
   Evidence: PMID 11509667
   Note: Reaction included due to orthology and bidirectional BLAST with S. cerevisiae gene, added by getModelFromHomology

65. enoyl-ACP reductase (hexanoyl-ACP), EC 1.3.1.104
   0.297302 prot_Q6CBE4 [cytoplasm] + H+ [mitochondrion] + NADPH [mitochondrion] + trans-hex-2-enoyl-ACP [mitochondrion] => NADP(+) [mitochondrion] + hexanoyl-ACP [mitochondrion]
   Genes: YALI0C19624g
   Evidence: PMID 11509667
   Note: Reaction included due to orthology and bidirectional BLAST with S. cerevisiae gene, added by getModelFromHomology

66. enoyl-ACP reductase (octanoyl-ACP), EC 1.3.1.104
   0.297302 prot_Q6CBE4 [cytoplasm] + H+ [mitochondrion] + NADPH [mitochondrion] + trans-oct-2-enoyl-ACP [mitochondrion] => NADP(+) [mitochondrion] + octanoyl-ACP [mitochondrion]
   Genes: YALI0C19624g
   Evidence: PMID 11509667
   Note: Reaction included due to orthology and bidirectional BLAST with S. cerevisiae gene, added by getModelFromHomology

67. acyl-CoA oxidase (palmitoleoyl-CoA), EC 1.3.3.6
   2.49909 prot_O74934 [cytoplasm] + oxygen [peroxisome] + palmitoleoyl-CoA [peroxisome] => hydrogen peroxide [peroxisome] + trans-2,cis-9-hexadecadienoyl-CoA [peroxisome]
   Genes: YALI0E32835g
   Evidence: PMID 12697341
   Note: POX2, POX4, POX5

68. acyl-CoA oxidase (palmitoleoyl-CoA), EC 1.3.3.6
   2.50977 prot_Q6C6T0 [cytoplasm] + oxygen [peroxisome] + palmitoleoyl-CoA [peroxisome] => hydrogen peroxide [peroxisome] + trans-2,cis-9-hexadecadienoyl-CoA [peroxisome]
   Genes: YALI0E06567g
   Evidence: PMID 12697341
   Note: POX2, POX4, POX5

69. acyl-CoA oxidase (palmitoleoyl-CoA), EC 1.3.3.6
   2.52264 prot_O74936 [cytoplasm] + oxygen [peroxisome] + palmitoleoyl-CoA [peroxisome] => hydrogen peroxide [peroxisome] + trans-2,cis-9-hexadecadienoyl-CoA [peroxisome]
   Genes: YALI0D24750g
   Evidence: PMID 12697341
   Note: POX2, POX4, POX5

70. acyl-CoA oxidase (palmitoleoyl-CoA), EC 1.3.3.6
   2.53363 prot_F2Z630 [cytoplasm] + oxygen [peroxisome] + palmitoleoyl-CoA [peroxisome] => hydrogen peroxide [peroxisome] + trans-2,cis-9-hexadecadienoyl-CoA [peroxisome]
   Genes: YALI0C23859g
   Evidence: PMID 12697341
   Note: POX2, POX4, POX5

71. acyl-CoA oxidase (palmitoleoyl-CoA), EC 1.3.3.6
   2.56409 prot_F2Z627 [cytoplasm] + oxygen [peroxisome] + palmitoleoyl-CoA [peroxisome] => hydrogen peroxide [peroxisome] + trans-2,cis-9-hexadecadienoyl-CoA [peroxisome]
   Genes: YALI0E27654g
   Evidence: PMID 12697341
   Note: POX2, POX4, POX5

72. acyl-CoA oxidase (palmitoleoyl-CoA), EC 1.3.3.6
   2.54466 prot_O74935 [cytoplasm] + oxygen [peroxisome] + palmitoleoyl-CoA [peroxisome] => hydrogen peroxide [peroxisome] + trans-2,cis-9-hexadecadienoyl-CoA [peroxisome]
   Genes: YALI0F10857g
   Evidence: PMID 12697341
   Note: POX2, POX4, POX5

73. acyl-CoA oxidase (oleoyl-CoA), EC 1.3.3.6
   2.49909 prot_O74934 [cytoplasm] + oleoyl-CoA [peroxisome] + oxygen [peroxisome] => hydrogen peroxide [peroxisome] + trans-2,cis-9-octadecadienoyl-CoA [peroxisome]
   Genes: YALI0E32835g
   Evidence: PMID 12697341
   Note: POX2, POX4, POX5

74. acyl-CoA oxidase (oleoyl-CoA), EC 1.3.3.6
   2.50977 prot_Q6C6T0 [cytoplasm] + oleoyl-CoA [peroxisome] + oxygen [peroxisome] => hydrogen peroxide [peroxisome] + trans-2,cis-9-octadecadienoyl-CoA [peroxisome]
   Genes: YALI0E06567g
   Evidence: PMID 12697341
   Note: POX2, POX4, POX5

75. acyl-CoA oxidase (oleoyl-CoA), EC 1.3.3.6
   2.52264 prot_O74936 [cytoplasm] + oleoyl-CoA [peroxisome] + oxygen [peroxisome] => hydrogen peroxide [peroxisome] + trans-2,cis-9-octadecadienoyl-CoA [peroxisome]
   Genes: YALI0D24750g
   Evidence: PMID 12697341
   Note: POX2, POX4, POX5

76. acyl-CoA oxidase (oleoyl-CoA), EC 1.3.3.6
   2.53363 prot_F2Z630 [cytoplasm] + oleoyl-CoA [peroxisome] + oxygen [peroxisome] => hydrogen peroxide [peroxisome] + trans-2,cis-9-octadecadienoyl-CoA [peroxisome]
   Genes: YALI0C23859g
   Evidence: PMID 12697341
   Note: POX2, POX4, POX5

Subsystem: Fatty acid metabolism